One subsystem of AGORA 1.03 Cedecea davisae DSM 4568, a genome-scale metabolic model of Cedecea davisae DSM 4568: 3 reactions and 5 genes.

reaction | equation | compartment | EC | gene rule | PMID
Cytochrome Cbb3 oxidase (Ubiquinol) | 4 H+ [cytosol] + 0.5 O2 [cytosol] + Ubiquinol-8 [cytosol] → H2O [cytosol] + 4 H+ [extracellular space] + Ubiquinone-8 [cytosol] | several | - | 566551.4.peg.775 and 566551.4.peg.776 and 566551.4.peg.777 and 566551.4.peg.778 | -
Cytochrome oxidase, proton pump (Menaquinol) | 4 H+ [cytosol] + Menaquinol 8 [cytosol] + 0.5 O2 [cytosol] → H2O [cytosol] + 4 H+ [extracellular space] + Menaquinone 8 [cytosol] | several | - | 566551.4.peg.775 and 566551.4.peg.776 and 566551.4.peg.777 and 566551.4.peg.778 | -
Inorganic Diphosphatase | H2O + Diphosphate → H+ + 2 phosphate | cytosol | 3.6.1.1 | g.32230.CDS.133 | -

Subsystem: Oxidative phosphorylation